Nucleotide interconversion in Bacteroides vulgatus ATCC 8482
Subsystem of AGORA 1.03 Bacteroides vulgatus ATCC 8482, a genome-scale metabolic model of Bacteroides vulgatus ATCC 8482. It holds 68 reactions and 35 genes.

1. 2,3-Cyclic UMP 3-nucleotidohydrolase (23PDE2)
   2,3-cyclic UMP(1-) + Water => 3-UMP(2-) + proton  (cytosol)
   Genes: 435590.12.peg.2224 or 435590.12.peg.2901

2. 2,3-Cyclic CMP 3-nucleotidohydrolase (23PDE4)
   2,3-Cyclic CMP + Water => 3-cmp + proton  (cytosol)
   Genes: 435590.12.peg.2224 or 435590.12.peg.2901

3. 2,3-Cyclic AMP 3-nucleotidohydrolase (23PDE7)
   2,3-Cyclic AMP + Water => 3-AMP(2-) + proton  (cytosol)
   Genes: 435590.12.peg.2224 or 435590.12.peg.2901

4. 2,3-Cyclic GMP 3-nucleotidohydrolase (23PDE9)
   2,3-Cyclic GMP + Water => 3-GMP + proton  (cytosol)
   Genes: 435590.12.peg.2224 or 435590.12.peg.2901

5. Adenylate Kinase (ADK1), EC 2.7.4.3
   AMP + ATP <=> 2 ADP  (cytosol)
   Genes: 435590.12.peg.1803 or 435590.12.peg.1804

6. adenylate kinase (Inorganic triphosphate) (ADK2), EC 2.7.4.3
   AMP + triphosphate(5-) <=> ADP + Diphosphate  (cytosol)
   Genes: 435590.12.peg.1803 or 435590.12.peg.1804

7. Adentylate Kinase (GTP) (ADK3), EC 2.7.4.10, 2.7.4.4
   AMP + GTP <=> ADP + GDP  (cytosol)
   Genes: 435590.12.peg.1803 or 435590.12.peg.1804

8. ADPribose Diphosphatase (ADPRDP), EC 3.6.1.13
   ADPribose + Water => AMP + 2 proton + alpha-D-Ribose 5-phosphate  (cytosol)
   Genes: 435590.12.peg.3468

9. Adenylyl-Selenate Kinase (ADSELK), EC 2.7.1.25
   Adenylylselenate + ATP => 3-Phosphoadenylylselenate + ADP + proton  (cytosol)
   Genes: 435590.12.peg.446

10. Adenylosuccinate Synthase (ADSS), EC 6.3.4.4
   L-aspartate(1-) + GTP + IMP => N6-(1,2-Dicarboxyethyl)-AMP + GDP + 2 proton + hydrogenphosphate  (cytosol)
   Genes: 435590.12.peg.2154

11. AMP nucleosidase (AMPN), EC 3.2.2.4
   AMP + Water => Adenine + alpha-D-Ribose 5-phosphate  (cytosol)
   Genes: 435590.12.peg.3526

12. Purine-Nucleoside Phosphorylase (Adenosine) (PUNP1), EC 2.4.2.1
   Adenosine + hydrogenphosphate <=> Adenine + alpha-D-Ribose 1-phosphate  (cytosol)
   Genes: 435590.12.peg.3891 or 435590.12.peg.1725

13. Purine-Nucleoside Phosphorylase (Xanthosine) (PUNP7), EC 2.4.2.-, 2.4.2.1
   hydrogenphosphate + xanthosine <=> alpha-D-Ribose 1-phosphate + Xanthine  (cytosol)
   Genes: 435590.12.peg.3891 or 435590.12.peg.1725

14. 3, 5-Bisphosphate Nucleotidase (BPNT), EC 3.1.3.7, 3.1.3.97
   Water + adenosine 3,5-bismonophosphate(4-) => AMP + hydrogenphosphate  (cytosol)
   Genes: 435590.12.peg.448

15. ATPcytidine 5-Phosphotransferase (CYTDK1), EC 2.7.1.213, 2.7.1.48
   ATP + Cytidine => ADP + CMP + proton  (cytosol)
   Genes: 435590.12.peg.1527 or 435590.12.peg.2513

16. cytidine kinase (GTP) (CYTDK2), EC 2.7.1.213, 2.7.1.48
   Cytidine + GTP => CMP + GDP + proton  (cytosol)
   Genes: 435590.12.peg.1527 or 435590.12.peg.2513

17. Cytidylate Kinase (CMP) (CYTK1), EC 2.7.4.14, 2.7.4.25
   ATP + CMP <=> ADP + CDP  (cytosol)
   Genes: 435590.12.peg.283 or 435590.12.peg.2071

18. adenylate kinase (CTP) (ADK5)
   AMP + CTP <=> ADP + CDP  (cytosol)
   Genes: 435590.12.peg.1803 or 435590.12.peg.1804

19. Nucleoside-Diphosphate Kinase (ATP:CDP) (NDPK3), EC 2.7.4.6
   ATP + CDP <=> ADP + CTP  (cytosol)
   Genes: 435590.12.peg.499

20. ribonucleoside-triphosphate reductase (CTP) (RNTR3), EC 1.17.4.2
   CTP + Reduced thioredoxin => dCTP + Water + Oxidized thioredoxin  (cytosol)
   Genes: 435590.12.peg.3314 or 435590.12.peg.1776

21. adenylate kinase (dCTP) (ADK8)
   AMP + dCTP <=> ADP + dCDP  (cytosol)
   Genes: 435590.12.peg.1803 or 435590.12.peg.1804

22. Cytidylate Kinase (dCMP) (CYTK2), EC 2.7.4.13, 2.7.4.14, 2.7.4.25
   ATP + dCMP <=> ADP + dCDP  (cytosol)
   Genes: 435590.12.peg.283 or 435590.12.peg.2071

23. Nucleoside-Diphosphate Kinase (ATP:dCDP) (NDPK7), EC 2.7.4.6
   ATP + dCDP <=> ADP + dCTP  (cytosol)
   Genes: 435590.12.peg.499

24. Ribonucleoside-Diphosphate Reductase (CDP) (RNDR3), EC 1.17.4.1
   CDP + Reduced thioredoxin => dCDP + Water + Oxidized thioredoxin  (cytosol)
   Genes: 435590.12.peg.3305 or 435590.12.peg.3306

25. Deoxyguanylate Kinase (dGMP:ATP) (DGK1), EC 2.7.4.12, 2.7.4.13, 2.7.4.8
   ATP + dGMP <=> ADP + dGDP  (cytosol)
   Genes: 435590.12.peg.1765

26. adenylate kinase (dGTP) (ADK9)
   AMP + dGTP <=> ADP + dGDP  (cytosol)
   Genes: 435590.12.peg.1803 or 435590.12.peg.1804

27. Nucleoside-Diphosphate Kinase (ATP:dGDP) (NDPK5), EC 2.7.4.6
   ATP + dGDP <=> ADP + dGTP  (cytosol)
   Genes: 435590.12.peg.499

28. Deoxyuridine Kinase (ATP:Deoxyuridine) (DURIK1), EC 2.7.1.145, 2.7.1.21
   ATP + Deoxyuridine => ADP + dUMP + proton  (cytosol)
   Genes: 435590.12.peg.1963

29. Thymidylate Synthase (TMDS), EC 2.1.1.45
   dUMP + 5,10-Methylenetetrahydrofolate => 7,8-Dihydrofolate + dTMP  (cytosol)
   Genes: 435590.12.peg.2084

30. DTMP Kinase (DTMPK), EC 2.7.4.12, 2.7.4.13, 2.7.4.9
   ATP + dTMP => ADP + dTDP  (cytosol)

31. adenylate kinase (dTTP) (ADK10)
   AMP + dTTP <=> ADP + dTDP  (cytosol)
   Genes: 435590.12.peg.1803 or 435590.12.peg.1804

32. Nucleoside-Diphosphate Kinase (ATP:dTDP) (NDPK4), EC 2.7.4.6
   ATP + dTDP <=> ADP + dTTP  (cytosol)
   Genes: 435590.12.peg.499

33. Nucleoside triphosphate pyrophosphorylase (dttp) (NTPP7), EC 3.6.1.19, 3.6.1.9
   dTTP + Water => dTMP + proton + Diphosphate  (cytosol)

34. ATP:dUMP Phosphotransferase (URIDK3)
   ATP + dUMP <=> ADP + dUDP  (cytosol)
   Genes: 435590.12.peg.2004

35. adenylate kinase (dUTP) (ADK11)
   AMP + dUTP <=> ADP + dUDP  (cytosol)
   Genes: 435590.12.peg.1803 or 435590.12.peg.1804

36. Nucleoside-Diphosphate Kinase (ATP:dUDP) (NDPK6), EC 2.7.4.6
   ATP + dUDP <=> ADP + dUTP  (cytosol)
   Genes: 435590.12.peg.499

37. Deoxyuridine Phosphorylase (DURIPP), EC 2.4.2.1, 2.4.2.2, 2.4.2.3
   Deoxyuridine + hydrogenphosphate <=> 2-Deoxy-D-ribose 1-phosphate + uracil  (cytosol)
   Genes: 435590.12.peg.3891 or 435590.12.peg.1725

38. IMP Dehydrogenase (IMPD), EC 1.1.1.205
   Water + IMP + Nicotinamide adenine dinucleotide => proton + Nicotinamide adenine dinucleotide - reduced + Xanthosine 5-phosphate  (cytosol)
   Genes: 435590.12.peg.456

39. GMP Synthase (GMPS2), EC 6.3.5.2
   ATP + L-glutamine + Water + Xanthosine 5-phosphate => AMP + L-glutamate(1-) + GMP + 2 proton + Diphosphate  (cytosol)
   Genes: 435590.12.peg.3822 or 435590.12.peg.3823

40. Guanylate Kinase (GMP:ATP) (GK1), EC 2.7.4.8
   ATP + GMP <=> ADP + GDP  (cytosol)
   Genes: 435590.12.peg.1765

41. guanylate kinase (GMPdATP) (GK2), EC 2.7.4.8
   dATP + GMP <=> dADP + GDP  (cytosol)
   Genes: 435590.12.peg.1765

42. adenylate kinase (dATP) (ADK7)
   AMP + dATP <=> ADP + dADP  (cytosol)
   Genes: 435590.12.peg.1803 or 435590.12.peg.1804

43. Nucleoside-Diphosphate Kinase (ATP:dADP) (NDPK8), EC 2.7.4.6
   ATP + dADP <=> ADP + dATP  (cytosol)
   Genes: 435590.12.peg.499

44. ATP:AMP Phosphotransferase Ec:2.7.4.11 (r0345)
   ATP + dAMP(2-) <=> ADP + dADP  (cytosol)
   Genes: 435590.12.peg.1803 or 435590.12.peg.1804

45. 5-Nucleotidase (GMP) (NTD9), EC 3.1.3.5
   GMP + Water => Guanosine + hydrogenphosphate  (cytosol)
   Genes: 435590.12.peg.153 or 435590.12.peg.154 or 435590.12.peg.2901

46. 5-Nucleotidase (XMP) (NTD10), EC 3.1.3.5
   Water + Xanthosine 5-phosphate => hydrogenphosphate + xanthosine  (cytosol)
   Genes: 435590.12.peg.153 or 435590.12.peg.154 or 435590.12.peg.2901

47. Nucleoside-Diphosphate Kinase (ATP:GDP) (NDPK1), EC 2.7.4.6
   ATP + GDP <=> ADP + GTP  (cytosol)
   Genes: 435590.12.peg.499

48. Nucleoside-Diphosphate Kinase (ATP:UDP) (NDPK2), EC 2.7.4.6
   ATP + UDP <=> ADP + UTP  (cytosol)
   Genes: 435590.9.peg.481

49. CTP Synthase (NH3) (CTPS1), EC 6.3.4.2
   ATP + Ammonium + UTP => ADP + CTP + 2 proton + hydrogenphosphate  (cytosol)
   Genes: 435590.12.peg.3568

50. UTPcytidine 5-phosphotransferase (CYTDK4)
   Cytidine + UTP => CMP + proton + UDP  (cytosol)
   Genes: 435590.12.peg.1527 or 435590.12.peg.2513

51. ribonucleoside-triphosphate reductase (UTP) (RNTR4), EC 1.17.4.2
   Reduced thioredoxin + UTP => dUTP + Water + Oxidized thioredoxin  (cytosol)
   Genes: 435590.12.peg.3314 or 435590.12.peg.1776

52. Uridine triphosphate:AMP phosphotransferase (UTPATPT)
   AMP + UTP <=> ADP + UDP  (cytosol)
   Genes: 435590.12.peg.1803 or 435590.12.peg.1804

53. 5-Nucleotidase (dAMP) (NTD6), EC 3.1.3.5, 3.1.3.89
   dAMP(2-) + Water => 2-deoxyadenosine + hydrogenphosphate  (cytosol)
   Genes: 435590.12.peg.153 or 435590.12.peg.154 or 435590.12.peg.2901

54. Deoxyadenosine Deaminase (DADA), EC 3.5.4.4
   2-deoxyadenosine + Water + proton => Deoxyinosine + Ammonium  (cytosol)
   Genes: 435590.12.peg.3997

55. 5-Nucleotidase (AMP) (NTD7), EC 3.1.3.5
   AMP + Water => Adenosine + hydrogenphosphate  (cytosol)
   Genes: 435590.12.peg.153 or 435590.12.peg.154 or 435590.12.peg.2901

56. 5-Nucleotidase (dGMP) (NTD8), EC 3.1.3.5, 3.1.3.89
   dGMP + Water => Deoxyguanosine + hydrogenphosphate  (cytosol)
   Genes: 435590.12.peg.153 or 435590.12.peg.154 or 435590.12.peg.2901

57. guanosine-3,5-bis(diphosphate) 3-diphosphatase (PPGPPDP), EC 3.1.7.2
   Water + Guanosine 3,5-bis(diphosphate) => GDP + Diphosphate  (cytosol)
   Genes: 435590.12.peg.2044

58. Ribonucleoside-Diphosphate Reductase (ADP) (RNDR1), EC 1.17.4.1
   ADP + Reduced thioredoxin => dADP + Water + Oxidized thioredoxin  (cytosol)
   Genes: 435590.12.peg.3305 or 435590.12.peg.3306

59. Ribonucleoside-Diphosphate Reductase (GDP) (RNDR2), EC 1.17.4.1
   GDP + Reduced thioredoxin => dGDP + Water + Oxidized thioredoxin  (cytosol)
   Genes: 435590.12.peg.3305 or 435590.12.peg.3306

60. Ribonucleoside-Diphosphate Reductase (UDP) (RNDR4), EC 1.17.4.1
   Reduced thioredoxin + UDP => dUDP + Water + Oxidized thioredoxin  (cytosol)
   Genes: 435590.12.peg.3305 or 435590.12.peg.3306

61. ribonucleoside-triphosphate reductase (ATP) (RNTR1), EC 1.17.4.2
   ATP + Reduced thioredoxin => dATP + Water + Oxidized thioredoxin  (cytosol)
   Genes: 435590.12.peg.3314 or 435590.12.peg.1776

62. ribonucleoside-triphosphate reductase (GTP) (RNTR2), EC 1.17.4.2
   GTP + Reduced thioredoxin => dGTP + Water + Oxidized thioredoxin  (cytosol)
   Genes: 435590.12.peg.3314 or 435590.12.peg.1776

63. Sulfate Adenylyltransferase (SADT), EC 2.7.7.4
   ATP + proton + sulfate => 5-adenylyl sulfate(2-) + Diphosphate  (cytosol)
   Genes: 435590.12.peg.445 or 435590.12.peg.444

64. Adenylyl-Sulfate Kinase (ADSK), EC 2.7.1.25
   5-adenylyl sulfate(2-) + ATP => ADP + proton + Phosphoadenosine phosphosulfate  (cytosol)
   Genes: 435590.12.peg.446

65. Thymidine Kinase (ATP:Thymidine) (TMDK1), EC 2.7.1.145, 2.7.1.21
   ATP + Thymidine => ADP + dTMP + proton  (cytosol)
   Genes: 435590.12.peg.1963

66. UMP Kinase (UMPK), EC 2.7.4.14, 2.7.4.22, 2.7.4.4
   ATP + UMP <=> ADP + UDP  (cytosol)
   Genes: 435590.12.peg.2004

67. ITPcytidine 5-phosphotransferase (CYTDK3)
   Cytidine + ITP(3-) => CMP + proton + IDP(3-)  (cytosol)
   Genes: 435590.12.peg.283 or 435590.12.peg.2071

68. Nucleoside-Diphosphate Kinase (ATP:IDP) (NDPK9), EC 2.7.4.6
   ATP + IDP(3-) <=> ADP + ITP(3-)  (cytosol)
   Genes: 435590.12.peg.499

Genes: 435590.12.peg.2224, 435590.12.peg.2901, 435590.12.peg.1803, 435590.12.peg.1804, 435590.12.peg.3468, 435590.12.peg.446, 435590.12.peg.2154, 435590.12.peg.3526, 435590.12.peg.448, 435590.12.peg.3568, 435590.12.peg.1527, 435590.12.peg.2513, 435590.12.peg.283, 435590.12.peg.2071, 435590.12.peg.3997, 435590.12.peg.1765, 435590.12.peg.1963, 435590.12.peg.3891, 435590.12.peg.1725, 435590.12.peg.3822, 435590.12.peg.3823, 435590.12.peg.456, 435590.12.peg.499, 435590.9.peg.481, 435590.12.peg.153, 435590.12.peg.154, 435590.12.peg.2044, 435590.12.peg.3305, 435590.12.peg.3306, 435590.12.peg.3314, 435590.12.peg.1776, 435590.12.peg.445, 435590.12.peg.444, 435590.12.peg.2084, 435590.12.peg.2004